Biosynthesis of cofactors - Sordaria macrospora (part 2 of 2)
KEGG pathway smp01240
Organism: Sordaria macrospora (Eukaryotes > Fungi > Ascomycetes > Sordariomycetes)
The steps and any description are KEGG's general ones. This genome's genes are matched to them by orthology.

[Heme biosynthesis, bacteria, glutamyl-tRNA => coproporphyrin III => heme (module M00926, partly present)]
Step 8: Coproporphyrin III => Fe-coproporphyrin III. Fe-coproporphyrin III + 2 H+ <=> Coproporphyrin III + Fe2+ (R11329, EC 4.99.1.9). Catalysed by protoporphyrin/coproporphyrin ferrochelatase: SMAC4_00926, SMAC_00926.
Step 9: Fe-coproporphyrin III => Heme. Reaction R11522. No gene is listed for this step.

[NAD biosynthesis, tryptophan => quinolinate => NAD (module M00912, partly present)]
Step 1: L-Tryptophan => L-Formylkynurenine. L-Tryptophan + Oxygen <=> L-Formylkynurenine (R00678, EC 1.13.11.52). Catalysed by indoleamine 2,3-dioxygenase: SMAC4_08377 (10801219), SMAC4_08990 (10801685), SMAC4_08948 (10810851), SMAC_08377, SMAC_08948, SMAC_08990.
Step 2: L-Formylkynurenine => L-Kynurenine. Reaction R01959. No gene is listed for this step.
Step 3: L-Kynurenine => 3-Hydroxy-L-kynurenine. L-Kynurenine + Oxygen + NADPH + H+ <=> 3-Hydroxy-L-kynurenine + NADP+ + H2O (R01960, EC 1.14.13.9). Catalysed by kynurenine 3-monooxygenase: SMAC4_05864 (10803065), SMAC_05864.
Step 4: 3-Hydroxy-L-kynurenine => 3-Hydroxyanthranilate. 3-Hydroxy-L-kynurenine + H2O <=> 3-Hydroxyanthranilate + L-Alanine (R02668, EC 3.7.1.3). Catalysed by kynureninase: SMAC4_01897 (10806334), SMAC4_08947 (10810850), SMAC_01897, SMAC_08947.
Step 5: 3-Hydroxyanthranilate => 2-Amino-3-carboxymuconate semialdehyde. 3-Hydroxyanthranilate + Oxygen <=> 2-Amino-3-carboxymuconate semialdehyde (R02665, EC 1.13.11.6). Catalysed by 3-hydroxyanthranilate 3,4-dioxygenase: SMAC4_02996 (10805955), SMAC_02996.
Step 6: 2-Amino-3-carboxymuconate semialdehyde => Quinolinate. Quinolinate + H2O <=> 2-Amino-3-carboxymuconate semialdehyde (R04293). Non-enzymatic.
Step 7: Quinolinate => Nicotinate D-ribonucleotide. Nicotinate D-ribonucleotide + Diphosphate + CO2 <=> Quinolinate + 5-Phospho-alpha-D-ribose 1-diphosphate (R03348, EC 2.4.2.19). Catalysed by nicotinate-nucleotide pyrophosphorylase (carboxylating): SMAC4_12623 (10810023), SMAC_12623.
Step 8: Nicotinate D-ribonucleotide => Deamino-NAD+. ATP + Nicotinate D-ribonucleotide <=> Diphosphate + Deamino-NAD+ (R03005, EC 2.7.7.1, 2.7.7.18). Catalysed by nicotinamide mononucleotide adenylyltransferase: SMAC4_06194 (10802225), SMAC_06194.
Step 9: Deamino-NAD+ => NAD+. ATP + Deamino-NAD+ + L-Glutamine + H2O <=> AMP + Diphosphate + NAD+ + L-Glutamate (R00257, EC 6.3.5.1). Catalysed by NAD+ synthase (glutamine-hydrolysing): SMAC4_08354 (10804810), SMAC_08354.

[Ascorbate biosynthesis, animals, glucose-1P => ascorbate (module M00129, partly present)]
Step 1: D-Glucose 1-phosphate => UDP-glucose. UTP + D-Glucose 1-phosphate <=> Diphosphate + UDP-glucose (R00289, EC 2.7.7.9). Catalysed by UTP--glucose-1-phosphate uridylyltransferase: SMAC4_04810 (10804941), SMAC_04810.
Step 2: UDP-glucose => UDP-glucuronate. UDP-glucose + H2O + 2 NAD+ <=> UDP-glucuronate + 2 NADH + 2 H+ (R00286, EC 1.1.1.22). Catalysed by UDPglucose 6-dehydrogenase: SMAC4_07995 (10805693), SMAC4_05625 (10805994), SMAC_05625, SMAC_07995.
Step 3: UDP-glucuronate => beta-D-Glucuronoside. Reaction R01383. No gene is listed for this step.
Step 4: beta-D-Glucuronoside => D-Glucuronate. Reaction R01478. No gene is listed for this step.
Step 5: D-Glucuronate => L-Gulonate. L-Gulonate + NADP+ <=> D-Glucuronate + NADPH + H+ (R01481, EC 1.1.1.2). Catalysed by alcohol dehydrogenase (NADP+): SMAC4_08153 (10801505), SMAC4_06674 (10805287), SMAC4_03462 (10810799), SMAC_03462, SMAC_06674, SMAC_08153.
Step 6: L-Gulonate => L-Gulono-1,4-lactone. L-Gulono-1,4-lactone + H2O <=> L-Gulonate (R02933, EC 3.1.1.17). Catalysed by gluconolactonase: SMAC4_06848 (10806548), SMAC_06848.
Step 7: L-Gulono-1,4-lactone => Ascorbate. Reaction R03184 then R00647 or R10053. No gene is listed for this step.

[Pantothenate biosynthesis, valine/L-aspartate => pantothenate (module M00119, partly present)]
Step 1: L-Valine <=> 3-Methyl-2-oxobutanoic acid. L-Valine + 2-Oxoglutarate <=> 3-Methyl-2-oxobutanoic acid + L-Glutamate (R01214, EC 2.6.1.42). Catalysed by branched-chain amino acid aminotransferase: SMAC4_05595 (10806795), SMAC4_01473 (10810264), SMAC4_03391 (10810728), SMAC_01473, SMAC_03391, SMAC_05595.
Step 2: 3-Methyl-2-oxobutanoic acid => 2-Dehydropantoate. 5,10-Methylenetetrahydrofolate + 3-Methyl-2-oxobutanoic acid + H2O <=> Tetrahydrofolate + 2-Dehydropantoate (R01226, EC 2.1.2.11). Catalysed by 3-methyl-2-oxobutanoate hydroxymethyltransferase: SMAC4_06997 (10806642), SMAC_06997.
Step 3: 2-Dehydropantoate => (R)-Pantoate. (R)-Pantoate + NADP+ <=> 2-Dehydropantoate + NADPH + H+ (R02472, EC 1.1.1.169). Catalysed by 2-dehydropantoate 2-reductase: SMAC4_02113 (10807953), SMAC_02113.
Step 4: New starting compound: L-Aspartate => beta-Alanine. Reaction R00489. No gene is listed for this step.
Step 5: (R)-Pantoate + beta-Alanine => Pantothenate. ATP + (R)-Pantoate + beta-Alanine <=> AMP + Diphosphate + Pantothenate (R02473, EC 6.3.2.1). Catalysed by pantoate--beta-alanine ligase: SMAC4_03747 (10805087), SMAC_03747.

[Coenzyme A biosynthesis, pantothenate => CoA (module M00120, partly present)]
Step 1: Pantothenate => D-4'-Phosphopantothenate. ATP + Pantothenate <=> ADP + D-4'-Phosphopantothenate (R03018, EC 2.7.1.33). Catalysed by type II pantothenate kinase: SMAC4_02883 (10805844), SMAC_02883.
Step 2: D-4'-Phosphopantothenate => (R)-4'-Phosphopantothenoyl-L-cysteine. ATP + D-4'-Phosphopantothenate + L-Cysteine <=> AMP + Diphosphate + (R)-4'-Phosphopantothenoyl-L-cysteine (R04230, EC 6.3.2.51). Catalysed by phosphopantothenate---cysteine ligase (ATP): SMAC4_05243 (10804453), SMAC_05243.
Step 3: (R)-4'-Phosphopantothenoyl-L-cysteine => Pantetheine 4'-phosphate. (R)-4'-Phosphopantothenoyl-L-cysteine <=> Pantetheine 4'-phosphate + CO2 (R03269, EC 4.1.1.36). Catalysed by phosphopantothenoylcysteine decarboxylase: SMAC4_07817 (10803725), SMAC_07817.
Step 4: Pantetheine 4'-phosphate => Dephospho-CoA. Reaction R03035. No gene is listed for this step.
Step 5: Dephospho-CoA => CoA. ATP + Dephospho-CoA <=> ADP + CoA (R00130, EC 2.7.1.24). Catalysed by dephospho-CoA kinase: SMAC4_06457 (10801538), SMAC_06457.

[Molybdenum cofactor biosynthesis, GTP => molybdenum cofactor (module M00880, partly present)]
Step 1: GTP => (8S)-3',8-Cyclo-7,8-dihydroguanosine 5'-triphosphate. GTP + S-Adenosyl-L-methionine + Reduced acceptor <=> (8S)-3',8-Cyclo-7,8-dihydroguanosine 5'-triphosphate + 5'-Deoxyadenosine + L-Methionine + Acceptor (R09394, EC 4.1.99.22). Catalysed by GTP 3',8-cyclase: SMAC4_01929 (10806366), SMAC_01929.
Step 2: (8S)-3',8-Cyclo-7,8-dihydroguanosine 5'-triphosphate => Precursor Z. Reaction R11372. No gene is listed for this step.
Step 3: Precursor Z => Molybdopterin. Precursor Z + 2 Thiocarboxy-[sulfur-carrier protein] <=> Molybdopterin + 2 Sulfur-carrier protein (R09395, EC 2.8.1.12). Catalysed by molybdopterin synthase catalytic subunit: SMAC4_02895 (10805856), SMAC_02895.
Step 4: Molybdopterin => Adenylated molybdopterin. ATP + Molybdopterin <=> Diphosphate + Adenylated molybdopterin (R09726, EC 2.7.7.75). Catalysed by gephyrin: SMAC4_04763 (10803980), SMAC_04763.
Step 5: Adenylated molybdopterin => Molybdoenzyme molybdenum cofactor. Adenylated molybdopterin + Molybdate <=> Molybdoenzyme molybdenum cofactor + AMP + H2O (R09735, EC 2.10.1.1). Catalysed by molybdopterin molybdotransferase: SMAC_05676; gephyrin: SMAC4_04763, SMAC_04763.

[Further reactions]
* Malonyl-[acp] methyl ester => 3-Ketoglutaryl-[acp] methyl ester. Malonyl-[acp] methyl ester + Malonyl-[acyl-carrier protein] <=> 3-Ketoglutaryl-[acp] methyl ester + CO2 + Acyl-carrier protein (R10115, EC 2.3.1.179). Catalysed by 3-oxoacyl-[acyl-carrier-protein] synthase II: SMAC4_00143 (10809195), SMAC_00143.
* 3-Ketoglutaryl-[acp] methyl ester => 3-Hydroxyglutaryl-[acp] methyl ester. 3-Ketoglutaryl-[acp] methyl ester + NADPH + H+ <=> 3-Hydroxyglutaryl-[acp] methyl ester + NADP+ (R10116, EC 1.1.1.100). Catalysed by 3-oxoacyl-[acyl-carrier protein] reductase: SMAC4_05880 (10803081), SMAC4_08576 (10807248), SMAC4_08180 (10808742), teh (SMAC_05880), SMAC_08180, SMAC_08576.
* Glutaryl-[acp] methyl ester => 3-Ketopimeloyl-[acp] methyl ester. Glutaryl-[acp] methyl ester + Malonyl-[acyl-carrier protein] <=> 3-Ketopimeloyl-[acp] methyl ester + CO2 + Acyl-carrier protein (R10119, EC 2.3.1.179). Catalysed by 3-oxoacyl-[acyl-carrier-protein] synthase II: SMAC4_00143, SMAC_00143.
* 3-Ketopimeloyl-[acp] methyl ester => 3-Hydroxypimeloyl-[acp] methyl ester. 3-Ketopimeloyl-[acp] methyl ester + NADPH + H+ <=> 3-Hydroxypimeloyl-[acp] methyl ester + NADP+ (R10120, EC 1.1.1.100). Catalysed by 3-oxoacyl-[acyl-carrier protein] reductase: SMAC4_05880, SMAC4_08576, SMAC4_08180, teh, SMAC_08180, SMAC_08576.
* 5-Methoxy-2-methyl-3-(all-trans-polyprenyl)benzene-1,4-diol => 3-Demethylubiquinol. 5-Methoxy-2-methyl-3-(all-trans-polyprenyl)benzene-1,4-diol + Reduced acceptor + Oxygen <=> 3-Demethylubiquinol + Acceptor + H2O (R12067, EC 1.14.99.60). Catalysed by 3-demethoxyubiquinol 3-hydroxylase: SMAC_06128.
* D-Fructose 6-phosphate => D-Mannose 6-phosphate. D-Mannose 6-phosphate <=> D-Fructose 6-phosphate (R00772, EC 5.3.1.8). Catalysed by mannose-6-phosphate isomerase: SMAC4_06928 (10801920), SMAC4_09165 (10804890), SMAC_06928, SMAC_09165.
* D-Mannose 6-phosphate <=> D-Mannose 1-phosphate (R01818, EC 5.4.2.8). Catalysed by phosphomannomutase: SMAC4_00611 (10809645), SMAC_00611.
* D-Mannose 1-phosphate => GDP-mannose. GTP + D-Mannose 1-phosphate <=> Diphosphate + GDP-mannose (R00885, EC 2.7.7.13). Catalysed by mannose-1-phosphate guanylyltransferase: SMAC4_06963 (10806641), SMAC4_07928 (10808187), SMAC_06963, SMAC_07928.
* 6-(Hydroxymethyl)-7,8-dihydropterin => Dihydropteroate. 6-(Hydroxymethyl)-7,8-dihydropterin + 4-Aminobenzoate <=> Dihydropteroate + H2O (R03066, EC 2.5.1.15). Catalysed by 2-amino-4-hydroxy-6-hydroxymethyldihydropteridine diphosphokinase / dihydropteroate synthase: SMAC4_01662 (10806107), SMAC_01662.
* 6-Hydroxymethyl-7,8-dihydropterin diphosphate => Dihydropteroate. 6-Hydroxymethyl-7,8-dihydropterin diphosphate + 4-Aminobenzoate <=> Diphosphate + Dihydropteroate (R03067, EC 2.5.1.15). Catalysed by 2-amino-4-hydroxy-6-hydroxymethyldihydropteridine diphosphokinase / dihydropteroate synthase: SMAC4_01662, SMAC_01662.
* Dihydropteroate => Dihydrofolate. ATP + Dihydropteroate + L-Glutamate <=> ADP + Orthophosphate + Dihydrofolate (R02237, EC 6.3.2.12, 6.3.2.17). Catalysed by folylpolyglutamate synthase: SMAC4_01578 (10810453), SMAC_01578; dihydrofolate synthase: SMAC4_04026 (10805680), SMAC_04026.
* Dihydrofolate <=> Tetrahydrofolate. Tetrahydrofolate + NAD+ <=> Dihydrofolate + NADH + H+ (R00936, EC 1.5.1.3). Catalysed by dihydrofolate reductase: SMAC4_00145 (10809197), SMAC_00145.
* Dihydrofolate <=> Tetrahydrofolate. Tetrahydrofolate + NADP+ <=> Dihydrofolate + NADPH + H+ (R00939, EC 1.5.1.3). Catalysed by dihydrofolate reductase: SMAC4_00145, SMAC_00145.
* 2-Oxo-3-hydroxy-4-phosphobutanoate <=> O-Phospho-4-hydroxy-L-threonine. O-Phospho-4-hydroxy-L-threonine + 2-Oxoglutarate <=> 2-Oxo-3-hydroxy-4-phosphobutanoate + L-Glutamate (R05085, EC 2.6.1.52). Catalysed by phosphoserine aminotransferase: SMAC4_04494 (10801090), SMAC_04494.
* Pyridoxine phosphate => Pyridoxal phosphate. Pyridoxine phosphate + Oxygen <=> Hydrogen peroxide + Pyridoxal phosphate (R00278, EC 1.4.3.5). Catalysed by pyridoxamine 5'-phosphate oxidase: SMAC4_00947 (10807567), SMAC_00947, SMAC_01683.
* 3-Aminopropanal => beta-Alanine. 3-Aminopropanal + NAD+ + H2O <=> beta-Alanine + NADH + H+ (R00904, EC 1.2.1.3). Catalysed by aldehyde dehydrogenase (NAD+): SMAC4_06449 (10801530), SMAC4_03900 (10805236), SMAC_03900, SMAC_06449, SMAC_08869.
* [Lipoyl-carrier protein E2]-N6-octanoyl-L-lysine => Enzyme N6-(dihydrolipoyl)lysine. [Lipoyl-carrier protein E2]-N6-octanoyl-L-lysine + [Fe-S] cluster scaffold protein carrying a [4Fe-4S]2+ cluster + 2 S-Adenosyl-L-methionine + 2 Reduced [2Fe-2S] ferredoxin + 8 H+ <=> Enzyme N6-(dihydrolipoyl)lysine + [Fe-S] cluster scaffold protein + 2 Hydrogen sulfide + 4 Fe2+ + 2 L-Methionine + 2 5'-Deoxyadenosine + 2 Oxidized [2Fe-2S] ferredoxin (R12423, EC 2.8.1.8). Catalysed by lipoyl synthase: SMAC4_01256, SMAC_01256.
* D-Ribose 5-phosphate + D-Glyceraldehyde 3-phosphate + L-Glutamine => Pyridoxal phosphate. D-Ribose 5-phosphate + D-Glyceraldehyde 3-phosphate + L-Glutamine <=> Pyridoxal phosphate + L-Glutamate + 3 H2O + Orthophosphate (R10089, EC 4.3.3.6). Catalysed by pyridoxal 5'-phosphate synthase pdxS subunit: SMAC4_04671 (10803889), SMAC_04671; pyridoxal 5'-phosphate synthase pdxT subunit: SMAC4_04670 (10803888), SMAC_04670.
* 7,8-Dihydroneopterin 3'-triphosphate => 7,8-Dihydroneopterin. 7,8-Dihydroneopterin 3'-triphosphate + 3 H2O <=> 7,8-Dihydroneopterin + 3 Orthophosphate (R04620, EC 3.1.3.1). Catalysed by alkaline phosphatase: SMAC4_01952, SMAC_01952; alkaline phosphatase D: SMAC4_08921 (10801327), SMAC4_03596 (10808873), SMAC4_02647 (10809841), SMAC_02647, SMAC_03596, SMAC_08921.
* Chorismate => 4-Amino-4-deoxychorismate. Chorismate + L-Glutamine <=> 4-Amino-4-deoxychorismate + L-Glutamate (R01716, EC 2.6.1.85). Catalysed by para-aminobenzoate synthetase: SMAC4_07530 (10801816), SMAC4_06619 (10803530), SMAC_06619, SMAC_07530.
* 4-Amino-4-deoxychorismate => 4-Aminobenzoate. 4-Amino-4-deoxychorismate <=> 4-Aminobenzoate + Pyruvate (R05553, EC 4.1.3.38). Catalysed by 4-amino-4-deoxychorismate lyase: SMAC4_06614 (10803525), SMAC4_07825 (10803733), SMAC_06614, SMAC_07825.
* Phylloquinone => Phylloquinol. Phylloquinone + NADH + H+ <=> Phylloquinol + NAD+ (R03816, EC 1.6.5.2). Catalysed by NAD(P)H dehydrogenase (quinone): SMAC4_00501 (10809537), SMAC_00501.
* Heme => Heme O. Heme + H2O + trans,trans-Farnesyl diphosphate <=> Heme O + Diphosphate (R07411, EC 2.5.1.141). Catalysed by heme o synthase: SMAC4_06375 (10802097), SMAC_06375.
* Heme O => Heme A. Heme O + H2O + 2 Acceptor <=> Heme A + 2 Reduced acceptor (R07412, EC 1.17.99.9). Catalysed by heme a synthase: SMAC4_03454 (10810791), SMAC_03454.
* GTP => 7,8-Dihydroneopterin 3'-triphosphate. GTP + H2O <=> 7,8-Dihydroneopterin 3'-triphosphate + Formate (R00424, EC 3.5.4.16). Catalysed by GTP cyclohydrolase IA: SMAC4_09143 (10802502), SMAC_09143.
* 4-Methyl-5-(2-phosphooxyethyl)thiazole + 4-Amino-5-hydroxymethyl-2-methylpyrimidine diphosphate => Thiamin monophosphate. 4-Amino-5-hydroxymethyl-2-methylpyrimidine diphosphate + 4-Methyl-5-(2-phosphooxyethyl)thiazole <=> Diphosphate + Thiamin monophosphate (R03223, EC 2.5.1.3). Catalysed by thiamine-phosphate diphosphorylase / hydroxyethylthiazole kinase: SMAC4_02265, SMAC_02265.
* Menaquinone => Menaquinol. Menaquinone + H+ + NADH <=> Menaquinol + NAD+ (R02964, EC 1.6.5.2). Catalysed by NAD(P)H dehydrogenase (quinone): SMAC4_00501, SMAC_00501.
* NAD+ => NADP+. ATP + NAD+ <=> ADP + NADP+ (R00104, EC 2.7.1.23). Catalysed by NAD+ kinase: SMAC4_02984 (10805943), SMAC4_02592 (10809787), SMAC_02592, SMAC_02984.
* Dihydrofolate <=> Folate. Dihydrofolate + NAD+ <=> Folate + NADH + H+ (R02235, EC 1.5.1.3). Catalysed by dihydrofolate reductase: SMAC4_00145, SMAC_00145.
* Folate => Tetrahydrofolate. Tetrahydrofolate + 2 NAD+ <=> Folate + 2 NADH + 2 H+ (R00937, EC 1.5.1.3). Catalysed by dihydrofolate reductase: SMAC4_00145, SMAC_00145.
* Tetrahydrofolate <=> THF-L-glutamate. ATP + Tetrahydrofolate + L-Glutamate <=> ADP + Orthophosphate + THF-L-glutamate (R00942, EC 6.3.2.17). Catalysed by folylpolyglutamate synthase: SMAC4_01578, SMAC_01578.
* Folate => Tetrahydrofolate. Tetrahydrofolate + 2 NADP+ <=> Folate + 2 NADPH + 2 H+ (R00940, EC 1.5.1.3). Catalysed by dihydrofolate reductase: SMAC4_00145, SMAC_00145.
* Dihydrofolate <=> Folate. Dihydrofolate + NADP+ <=> Folate + NADPH + H+ (R02236, EC 1.5.1.3). Catalysed by dihydrofolate reductase: SMAC4_00145, SMAC_00145.
* Thiamine => 5-(2-Hydroxyethyl)-4-methylthiazole + 4-Amino-5-hydroxymethyl-2-methylpyrimidine. Thiamine + H2O <=> 4-Amino-5-hydroxymethyl-2-methylpyrimidine + 5-(2-Hydroxyethyl)-4-methylthiazole + H+ (R02133, EC 3.5.99.2). Catalysed by hydroxymethylpyrimidine/phosphomethylpyrimidine kinase / thiaminase: SMAC4_02123, SMAC_02123.
* 4-Amino-5-hydroxymethyl-2-methylpyrimidine => 4-Amino-2-methyl-5-(phosphooxymethyl)pyrimidine. ATP + 4-Amino-5-hydroxymethyl-2-methylpyrimidine <=> ADP + 4-Amino-2-methyl-5-(phosphooxymethyl)pyrimidine (R03471, EC 2.7.1.49). Catalysed by hydroxymethylpyrimidine/phosphomethylpyrimidine kinase / thiaminase: SMAC4_02123, SMAC_02123.
* 5-(2-Hydroxyethyl)-4-methylthiazole => 4-Methyl-5-(2-phosphooxyethyl)thiazole. ATP + 5-(2-Hydroxyethyl)-4-methylthiazole <=> ADP + 4-Methyl-5-(2-phosphooxyethyl)thiazole (R04448, EC 2.7.1.50). Catalysed by thiamine-phosphate diphosphorylase / hydroxyethylthiazole kinase: SMAC4_02265, SMAC_02265.
* Enzyme N6-(dihydrolipoyl)lysine <=> Enzyme N6-(lipoyl)lysine. Enzyme N6-(dihydrolipoyl)lysine + NAD+ <=> Enzyme N6-(lipoyl)lysine + NADH + H+ (R07618, EC 1.8.1.4). Catalysed by dihydrolipoyl dehydrogenase: SMAC4_08297 (10801640), SMAC_08297.
* Pyridoxal <=> Pyridoxal phosphate. ATP + Pyridoxal <=> ADP + Pyridoxal phosphate (R00174, EC 2.7.1.35). Catalysed by pyridoxine kinase: SMAC4_04882 (10805006), SMAC_04882.
* L-Methionine => S-Adenosyl-L-methionine. Orthophosphate + Diphosphate + S-Adenosyl-L-methionine <=> ATP + L-Methionine + H2O (R00177, EC 2.5.1.6). Catalysed by S-adenosylmethionine synthetase: SMAC4_04316 (10808580), SMAC_04316.
* Nicotinate => Nicotinate D-ribonucleotide. Nicotinate D-ribonucleotide + Diphosphate + ADP + Orthophosphate <=> Nicotinate + 5-Phospho-alpha-D-ribose 1-diphosphate + ATP + H2O + H+ (R01724, EC 6.3.4.21). Catalysed by nicotinate phosphoribosyltransferase: SMAC4_01330 (10810126), SMAC_01330.
* Pyridoxine <=> Pyridoxine phosphate. ATP + Pyridoxine <=> ADP + Pyridoxine phosphate (R01909, EC 2.7.1.35). Catalysed by pyridoxine kinase: SMAC4_04882, SMAC_04882.
* 3-(4-Hydroxyphenyl)pyruvate => Homogentisate. 3-(4-Hydroxyphenyl)pyruvate + Oxygen <=> Homogentisate + CO2 (R02521, EC 1.13.11.27). Catalysed by 4-hydroxyphenylpyruvate dioxygenase: SMAC_02511.
* L-Cysteine => [Enzyme]-S-sulfanylcysteine. [Enzyme]-cysteine + L-Cysteine <=> [Enzyme]-S-sulfanylcysteine + L-Alanine (R07460, EC 2.8.1.7). Catalysed by cysteine desulfurase: SMAC4_07518 (10801804), SMAC_07518.
* Octanoic acid => [Lipoyl-carrier protein E2]-N6-octanoyl-L-lysine. ATP + Octanoic acid + Lipoyl-carrier protein E2 <=> [Lipoyl-carrier protein E2]-N6-octanoyl-L-lysine + AMP + Diphosphate (R12429, EC 6.3.1.20). Catalysed by lipoate---protein ligase: SMAC4_04157 (10804112), SMAC_04157.
* 7,8-Dihydrobiopterin => Tetrahydrobiopterin. Tetrahydrobiopterin + NADP+ <=> 7,8-Dihydrobiopterin + NADPH + H+ (R11765, EC 1.5.1.3). Catalysed by dihydrofolate reductase: SMAC4_00145, SMAC_00145.
* THF-polyglutamate <=> THF-polyglutamate. ATP + THF-polyglutamate(n) + L-Glutamate <=> ADP + Orthophosphate + THF-polyglutamate(n+1) (R04241, EC 6.3.2.17). Catalysed by folylpolyglutamate synthase: SMAC4_01578, SMAC_01578.

[Modules complete in this genome]
* Ubiquinone biosynthesis, eukaryotes, 4-hydroxybenzoate + polyprenyl-PP => ubiquinone (M00128)
* Adenine ribonucleotide biosynthesis, IMP => ADP,ATP (M00049)
* Pyrimidine ribonucleotide biosynthesis, UMP => UDP/UTP,CDP/CTP (M00052)
* C1-unit interconversion, eukaryotes (M00141)
* Glutathione biosynthesis, glutamate => glutathione (M00118)
* Heme biosynthesis, animals and fungi, glycine => heme (M00868)
* Lipoic acid biosynthesis, eukaryotes, octanoyl-ACP => dihydrolipoyl-H (M00882)
* Pyridoxal phosphate biosynthesis, R5P + glyceraldehyde-3P + glutamine => pyridoxal-P (M00916)
* Thiamine biosynthesis, pyridoxal-5P => TMP/thiamine/TPP (M00898)
